isoleucinebiosynthesisIV in an organism or community that the file does not name
Subsystem of PlantCoreMetabolism v1.3.0 (cropsinsilico/ODE_FBA_Photosynthesis2021), a genome-scale metabolic model of an organism or community that the file does not name. It holds 5 reactions.

1. ACETOOHBUTSYN-RXN:Acetolactate synthase (ACETOOHBUTSYN_RXN_p), EC 2.2.1.6
   2-OXOBUTANOATE + Pyruvate + H+ => 2-ACETO-2-HYDROXY-BUTYRATE + CARBON-DIOXIDE  (plastid)

2. ACETOOHBUTREDUCTOISOM-RXN:Ketol-acid reductoisomerase (ACETOOHBUTREDUCTOISOM_RXN_p), EC 1.1.1.86
   H+ + 2-ACETO-2-HYDROXY-BUTYRATE + NADPH => NADP + 1-KETO-2-METHYLVALERATE  (plastid)

3. DIHYDROXYMETVALDEHYDRAT-RXN:Dihydroxy-acid dehydratase (DIHYDROXYMETVALDEHYDRAT_RXN_p), EC 4.2.1.9
   1-KETO-2-METHYLVALERATE => H2O + 2-KETO-3-METHYL-VALERATE  (plastid)

4. BRANCHED-CHAINAMINOTRANSFERILEU-RXN:Branched-chain amino acid aminotransferase (BRANCHED_CHAINAMINOTRANSFERILEU_RXN_p), EC 2.6.1.42
   2-KETOGLUTARATE + L-Isoleucine <=> L-Glutamate + 2-KETO-3-METHYL-VALERATE  (plastid)

5. BRANCHED-CHAINAMINOTRANSFERILEU-RXN:Branched-chain amino acid aminotransferase (BRANCHED_CHAINAMINOTRANSFERILEU_RXN_m), EC 2.6.1.42
   2-KETOGLUTARATE + L-Isoleucine <=> 2-KETO-3-METHYL-VALERATE + L-Glutamate  (mitochondrion)